# Biosynthesis of secondary metabolites - Triticum aestivum (bread wheat) (part 6 of 7)
KEGG pathway taes01110
Organism: Triticum aestivum (bread wheat) (Eukaryotes > Plants > Monocots > Grass family)
Derived from the reference map by orthology, which does not show that the pathway is active here.

Further reactions:
L-Ornithine <=> Putrescine. L-Ornithine <=> Putrescine + CO2 (R00670, EC 4.1.1.17). Catalysed by ornithine decarboxylase: 100682469, 123107430, 123116570, 123116572, 123116723, 123125177, 123125306, 123154015, 123161711, 123167963, 123169530.
N-Methylputrescine <=> 1-Methylpyrrolinium. N-Methylputrescine + Oxygen + H+ <=> 1-Methylpyrrolinium + Hydrogen peroxide + Ammonia (R04027, EC 1.4.3.21). Catalysed by primary-amine oxidase: 123043469, 123045745, 123051330, 123053625, 123084804, 123093281, 123098548, 123130639, 123134174, 123144681, 123189518.
S-Adenosylmethioninamine + Putrescine <=> Spermidine. S-Adenosylmethioninamine + Putrescine <=> 5'-Methylthioadenosine + Spermidine (R01920, EC 2.5.1.16). Catalysed by spermidine synthase: 100682470, 123103399, 123111597, 123120961, 123147926, 123152085, 123152095, 123157056, 123162541, 123164645, 123165222, 123165347.
sn-Glycerol 3-phosphate <=> Glycerone phosphate. sn-Glycerol 3-phosphate + NAD+ <=> Glycerone phosphate + NADH + H+ (R00842, EC 1.1.1.8). Catalysed by glycerol-3-phosphate dehydrogenase (NAD+): 123060930, 123062322, 123063395, 123063656, 123071087, 123072370, 123076698, 123079455, 123079738, 123080619, 123080963, 123084772, 123093311, 123098579, 123172482, 123182470.
sn-Glycerol 3-phosphate <=> Glycerone phosphate. sn-Glycerol 3-phosphate + FAD <=> Glycerone phosphate + FADH2 (R00848, EC 1.1.5.3). Catalysed by glycerol-3-phosphate dehydrogenase: 123043436, 123051303, 123187256.
sn-Glycerol 3-phosphate <=> 1-Acyl-sn-glycerol 3-phosphate. sn-Glycerol 3-phosphate + Acyl-CoA <=> 1-Acyl-sn-glycerol 3-phosphate + CoA (R00851, EC 2.3.1.15). Catalysed by glycerol-3-phosphate O-acyltransferase 3/4: 123044639, 123052527, 123188394; glycerol-3-phosphate acyltransferase: 123040825, 123048843, 123049500, 123058281, 123058813, 123060709, 123060721, 123061551, 123062409, 123062633, 123062634, 123065833, 123069276, 123070185, 123071453, 123077801, 123078628, 123079549, 123079794, 123087794, 123096772, 123101873, 123106683, 123114132, 123119750, 123123620, 123128635, 123131734, 123135581, 123135583, 123135837, 123136694, 123143153, 123161625, 123170379, 123177318, 123182245, 123184847, 123185607, 123191550.
sn-Glycerol 3-phosphate <=> 2-Acyl-sn-glycerol 3-phosphate. sn-Glycerol 3-phosphate + Acyl-CoA <=> 2-Acyl-sn-glycerol 3-phosphate + CoA (R06872, EC 2.3.1.198). Catalysed by glycerol-3-phosphate acyltransferase: 123040825, 123048843, 123049500, 123058281, 123058813, 123060709, 123060721, 123061551, 123062409, 123062633, 123062634, 123065833, 123069276, 123070185, 123071453, 123077801, 123078628, 123079549, 123079794, 123087794, 123096772, 123101873, 123106683, 123114132, 123119750, 123123620, 123128635, 123131734, 123135581, 123135583, 123135837, 123136694, 123143153, 123161625, 123170379, 123177318, 123182245, 123184847, 123185607, 123191550.
D-Ribulose 5-phosphate <=> D-Xylulose 5-phosphate (R01529, EC 5.1.3.1). Catalysed by ribulose-phosphate 3-epimerase: 123084787, 123093298, 123098569, 123104304, 123112560, 123122059.
4-Hydroxy-3-polyprenylbenzoate <=> 3,4-Dihydroxy-5-polyprenylbenzoate. 4-Hydroxy-3-polyprenylbenzoate + 2 Reduced [2Fe-2S] ferredoxin + Oxygen + 2 H+ <=> 3,4-Dihydroxy-5-polyprenylbenzoate + 2 Oxidized [2Fe-2S] ferredoxin + H2O (R08770, EC 1.14.15.45). Catalysed by 4-hydroxy-3-polyprenylbenzoate 5-hydroxylase / 2-methoxy-6-polyprenylphenol 4-hydroxylase: 123084128, 123087733, 123114196, 123123683.
3,4-Dihydroxy-5-polyprenylbenzoate <=> 3-Methoxy-4-hydroxy-5-polyprenylbenzoate. 3,4-Dihydroxy-5-polyprenylbenzoate + S-Adenosyl-L-methionine <=> 3-Methoxy-4-hydroxy-5-polyprenylbenzoate + S-Adenosyl-L-homocysteine (R08771, EC 2.1.1.114). Catalysed by polyprenyldihydroxybenzoate methyltransferase / 3-demethylubiquinol 3-O-methyltransferase: 123151503, 123160250, 123165173.
3-Methoxy-4-hydroxy-5-polyprenylbenzoate <=> 2-Polyprenyl-6-methoxyphenol. 3-Methoxy-4-hydroxy-5-polyprenylbenzoate <=> 2-Polyprenyl-6-methoxyphenol + CO2 (R08772, EC 4.1.1.130). Catalysed by 4-hydroxy-3-methoxy-5-polyprenylbenzoate decarboxylase: 123047355, 123055156, 123191007.
2-Polyprenyl-6-methoxyphenol <=> 2-Polyprenyl-6-methoxy-1,4-benzoquinone. 2-Polyprenyl-6-methoxyphenol + Oxygen <=> 2-Polyprenyl-6-methoxy-1,4-benzoquinone + H2O (R08773, EC 1.14.13.-). Catalysed by 4-hydroxy-3-polyprenylbenzoate 5-hydroxylase / 2-methoxy-6-polyprenylphenol 4-hydroxylase: 123084128, 123087733, 123114196, 123123683.
2-Polyprenyl-6-methoxy-1,4-benzoquinone <=> 2-Polyprenyl-3-methyl-6-methoxy-1,4-benzoquinone. 2-Polyprenyl-6-methoxy-1,4-benzoquinone + S-Adenosyl-L-methionine <=> 2-Polyprenyl-3-methyl-6-methoxy-1,4-benzoquinone + S-Adenosyl-L-homocysteine (R08774). Catalysed by 2-methoxy-6-polyprenyl-1,4-benzoquinol methylase: 123047002, 123054837, 123190680.
2-Polyprenyl-3-methyl-5-hydroxy-6-methoxy-1,4-benzoquinone <=> Ubiquinone. 2-Polyprenyl-3-methyl-5-hydroxy-6-methoxy-1,4-benzoquinone + S-Adenosyl-L-methionine <=> Ubiquinone + S-Adenosyl-L-homocysteine (R08781, EC 2.1.1.64). Catalysed by polyprenyldihydroxybenzoate methyltransferase / 3-demethylubiquinol 3-O-methyltransferase: 123151503, 123160250, 123165173.
D-Fructose 6-phosphate <=> D-Fructose 1,6-bisphosphate. ATP + D-Fructose 6-phosphate <=> ADP + D-Fructose 1,6-bisphosphate (R00756, EC 2.7.1.11). Catalysed by 6-phosphofructokinase 1: 123045718, 123053591, 123060374, 123061968, 123063668, 123068905, 123077433, 123079080, 123080172, 123087974, 123102614, 123103887, 123110798, 123112116, 123119796, 123120752, 123121647, 123129788, 123140845, 123149986, 123165545, 123182687, 123189489, 543430.
D-Fructose 1,6-bisphosphate <=> Glycerone phosphate + D-Glyceraldehyde 3-phosphate (R01068, EC 4.1.2.13). Catalysed by fructose-bisphosphate aldolase, class I: 100415821, 123059824, 123062806, 123062809, 123071650, 123071651, 123076846, 123079984, 123079989, 123079991, 123086572, 123091418, 123102769, 123111000, 123120002, 123148234, 123157039, 123165514, 542930.
D-Glyceraldehyde 3-phosphate <=> Glycerone phosphate (R01015, EC 5.3.1.1). Catalysed by triosephosphate isomerase (TIM): 123060138, 123062549, 123068613, 123071379, 123104574, 123112845, 123122343, 542987.
D-Glyceraldehyde 3-phosphate <=> 3-Phospho-D-glyceroyl phosphate. D-Glyceraldehyde 3-phosphate + Orthophosphate + NAD+ <=> 3-Phospho-D-glyceroyl phosphate + NADH + H+ (R01061, EC 1.2.1.12). Catalysed by glyceraldehyde 3-phosphate dehydrogenase (phosphorylating): 100125727, 100415882, 123052105, 123056704, 123064730, 123073687, 123073903, 123090033, 123091015, 123096629, 123127623, 123132569, 123136648, 123144146, 123149204, 123157430, 123160238, 123163161, 123164327, 123165673, 543418.
D-Glyceraldehyde 3-phosphate + D-Fructose 6-phosphate <=> D-Erythrose 4-phosphate + D-Xylulose 5-phosphate. D-Fructose 6-phosphate + D-Glyceraldehyde 3-phosphate <=> D-Erythrose 4-phosphate + D-Xylulose 5-phosphate (R01067, EC 2.2.1.1). Catalysed by transketolase: 123038959, 123051323, 123088174, 123150036, 123165497.
D-Glyceraldehyde 3-phosphate + Sedoheptulose 7-phosphate <=> D-Xylulose 5-phosphate + D-Ribose 5-phosphate. Sedoheptulose 7-phosphate + D-Glyceraldehyde 3-phosphate <=> D-Ribose 5-phosphate + D-Xylulose 5-phosphate (R01641, EC 2.2.1.1). Catalysed by transketolase: 123038959, 123051323, 123088174, 123150036, 123165497.
D-Ribose 5-phosphate <=> 5-Phospho-alpha-D-ribose 1-diphosphate. ATP + D-Ribose 5-phosphate <=> AMP + 5-Phospho-alpha-D-ribose 1-diphosphate (R01049, EC 2.7.6.1). Catalysed by ribose-phosphate pyrophosphokinase: 123093984, 123099182, 123106145, 123132013, 123136001, 123143548, 123148462, 123159009, 123166304.
D-Ribose 5-phosphate <=> D-Ribulose 5-phosphate (R01056, EC 5.3.1.6). Catalysed by ribose 5-phosphate isomerase A: 123045208, 123052694, 123053042, 123105261, 123113519, 123123050, 123135816, 123143347, 123188559, 123188952.
D-Glyceraldehyde 3-phosphate + Sedoheptulose 7-phosphate <=> D-Erythrose 4-phosphate + D-Fructose 6-phosphate. Sedoheptulose 7-phosphate + D-Glyceraldehyde 3-phosphate <=> D-Erythrose 4-phosphate + D-Fructose 6-phosphate (R08575, EC 2.2.1.2). Catalysed by transaldolase: 123063182, 123072083, 123080370, 123147368, 123158545, 123165449.
D-Fructose 6-phosphate <=> D-Fructose 1,6-bisphosphate. D-Fructose 1,6-bisphosphate + H2O <=> D-Fructose 6-phosphate + Orthophosphate (R00762, EC 3.1.3.11). Catalysed by fructose-1,6-bisphosphatase I: 123057722, 123062712, 123071530, 123079870, 123092638, 123097948, 123134859, 123149262, 123160623, 123171571, 123182160, 123182164, FBP (543276).
D-Fructose 6-phosphate <=> D-Fructose 1,6-bisphosphate. Diphosphate + D-Fructose 6-phosphate <=> Orthophosphate + D-Fructose 1,6-bisphosphate (R00764, EC 2.7.1.90). Catalysed by diphosphate-dependent phosphofructokinase: 123102428, 123110593, 123119629, 123128178, 123137988, 123145278, 123149506, 123150564, 123156552, 123160787, 123164678, 123167365.
2-Oxoadipate <=> Glutaryl-CoA. 2-Oxoadipate + CoA + NAD+ <=> Glutaryl-CoA + CO2 + NADH + H+ (R01933, EC 1.2.1.-). Catalysed by dihydrolipoyl dehydrogenase: 123038214, 123038886, 123108104, 123113336, 123114079, 123180227, 123180580, 123180603, 123189229; 2-oxoglutarate dehydrogenase E2 component (dihydrolipoamide succinyltransferase): 123043269, 123051135, 123086904, 123091065, 123096080, 123187089.
L-2-Aminoadipate 6-semialdehyde <=> N6-(L-1,3-Dicarboxypropyl)-L-lysine. N6-(L-1,3-Dicarboxypropyl)-L-lysine + NAD+ + H2O <=> L-Glutamate + L-2-Aminoadipate 6-semialdehyde + NADH + H+ (R02313, EC 1.5.1.9). Catalysed by alpha-aminoadipic semialdehyde synthase: 123128669, 123138725, 123145804.
N6-(L-1,3-Dicarboxypropyl)-L-lysine <=> L-Lysine. N6-(L-1,3-Dicarboxypropyl)-L-lysine + NADP+ + H2O <=> L-Lysine + 2-Oxoglutarate + NADPH + H+ (R00716, EC 1.5.1.8). Catalysed by alpha-aminoadipic semialdehyde synthase: 123128669, 123138725, 123145804.
L-2-Aminoadipate <=> L-2-Aminoadipate 6-semialdehyde. L-2-Aminoadipate 6-semialdehyde + NAD+ + H2O <=> L-2-Aminoadipate + NADH + H+ (R03102, EC 1.2.1.31). Catalysed by aldehyde dehydrogenase family 7 member A1: 100682438, 123111970, 123121538.
L-2-Aminoadipate <=> L-2-Aminoadipate 6-semialdehyde. L-2-Aminoadipate 6-semialdehyde + NADP+ + H2O <=> L-2-Aminoadipate + NADPH + H+ (R03103, EC 1.2.1.31). Catalysed by aldehyde dehydrogenase family 7 member A1: 100682438, 123111970, 123121538.
Gibberellin A12 <=> Gibberellin A53 (R06329). Catalysed by gibberellin 13-oxidase: 123043671, 123051542, 123085770, 123097572, 123187464.
Indole <=> L-Tryptophan. L-Serine + Indole <=> L-Tryptophan + H2O (R00674, EC 4.2.1.20). Catalysed by tryptophan synthase alpha chain: 123070244, 123113685, 123123212, 123149077, 123183324; tryptophan synthase beta chain: 123147441, 123157116, 123165289; tryptophan synthase beta chain: 123148347, 123159835, 123164477.
S-Adenosyl-L-methionine <=> S-Adenosylmethioninamine. S-Adenosyl-L-methionine + H+ <=> S-Adenosylmethioninamine + CO2 (R00178, EC 4.1.1.50). Catalysed by S-adenosylmethionine decarboxylase: 100682430, 123045917, 123053782, 123103836, 123112067, 123121600, 123127678, 123144791, 543372.
Gibberellin A9 <=> Gibberellin A51. Gibberellin A9 + 2-Oxoglutarate + Oxygen <=> Gibberellin A51 + Succinate + CO2 (R06337, EC 1.14.11.13). Catalysed by gibberellin 2beta-dioxygenase: 101290635, 101290665, 101290689, 101664699, 123038966, 123041682, 123041946, 123049650, 123060640, 123062094, 123070818, 123072925, 123081066, 123081640, 123089709, 123090390, 123095176, 123096101, 123098653, 123098664, 123098681, 123098690, 123100236, 123108503, 123113182, 123116170, 123127704, 123137545, 123144887, 123153643, 123158271, 123171287, 123172836, 123176413, 123176424, 123180591, 123180778, 123181247, 123181256, 123185742.
Gibberellin A51 <=> Gibberellin A51-catabolite (R06343, EC 1.14.11.13). Catalysed by gibberellin 2beta-dioxygenase: 101290635, 101290665, 101290689, 101664699, 123038966, 123041682, 123041946, 123049650, 123060640, 123062094, 123070818, 123072925, 123081066, 123081640, 123089709, 123090390, 123095176, 123096101, 123098653, 123098664, 123098681, 123098690, 123100236, 123108503, 123113182, 123116170, 123127704, 123137545, 123144887, 123153643, 123158271, 123171287, 123172836, 123176413, 123176424, 123180591, 123180778, 123181247, 123181256, 123185742.
L-Arginine <=> Urea + L-Ornithine. L-Arginine + H2O <=> L-Ornithine + Urea (R00551, EC 3.5.3.1). Catalysed by arginase: 100859948, 123043237, 123051100.
L-Arginine <=> Agmatine. L-Arginine <=> Agmatine + CO2 (R00566, EC 4.1.1.19). Catalysed by arginine decarboxylase: 100682517, 101290633, 123051308, 123081052, 123088184, 123103280, 123172421, 123175618, 123179826, 123184512.
Agmatine <=> N-Carbamoylputrescine. Agmatine + H2O <=> N-Carbamoylputrescine + Ammonia (R01416, EC 3.5.3.12). Catalysed by agmatine deiminase: 123045708, 123053581, 123103563, 123121359, 123189472.
Isocitrate <=> 2-Oxoglutarate. Isocitrate + NAD+ <=> 2-Oxoglutarate + CO2 + NADH + H+ (R00709, EC 1.1.1.41). Catalysed by isocitrate dehydrogenase (NAD+): 123042750, 123045761, 123050649, 123053645, 123127465, 123127591, 123137280, 123137328, 123144538, 123144694, 123186578, 123189536.
Isocitrate <=> Oxalosuccinate. Isocitrate + NADP+ <=> Oxalosuccinate + NADPH + H+ (R01899, EC 1.1.1.42). Catalysed by isocitrate dehydrogenase: 123045993, 123053862, 123060892, 123061628, 123069513, 123070247, 123078014, 123078694, 123189737.
Oxalosuccinate <=> 2-Oxoglutarate. Oxalosuccinate <=> 2-Oxoglutarate + CO2 (R00268, EC 1.1.1.42). Catalysed by isocitrate dehydrogenase: 123045993, 123053862, 123060892, 123061628, 123069513, 123070247, 123078014, 123078694, 123189737.
(S)-Malate <=> Fumarate. (S)-Malate <=> Fumarate + H2O (R01082, EC 4.2.1.2). Catalysed by fumarate hydratase, class II: 123085815, 123092189, 123097526.
D-Glucose 1-phosphate <=> ADP-glucose. ADP-glucose + H2O <=> AMP + D-Glucose 1-phosphate (R00951, EC 3.6.1.21). Catalysed by ADP-sugar diphosphatase: 123088218, 123112486, 123150239, 123156455, 123170483.
D-Glucose 1-phosphate <=> alpha-D-Glucose 6-phosphate (R00959, EC 5.4.2.2). Catalysed by phosphoglucomutase: 123087100, 123095877, 543348.
alpha-D-Glucose 6-phosphate <=> beta-D-Glucose 6-phosphate (R02739, EC 5.1.3.15, 5.3.1.9). Catalysed by glucose-6-phosphate 1-epimerase: 123046536, 123047018, 123054394, 123054850, 123103511, 123111728, 123121283, 123132518, 123136594, 123144108, 123154745, 123155984, 123169532, 123183195, 123190285, 123190692; glucose-6-phosphate isomerase: 123104030, 123112261, 123121778, 123180029, 123187500, 780596.
beta-D-Glucose 6-phosphate <=> D-Glucono-1,5-lactone 6-phosphate. beta-D-Glucose 6-phosphate + NADP+ <=> D-Glucono-1,5-lactone 6-phosphate + NADPH + H+ (R02736, EC 1.1.1.363, 1.1.1.49). Catalysed by glucose-6-phosphate 1-dehydrogenase: 123043402, 123045808, 123051272, 123053692, 123085711, 123092298, 123097637, 123127609, 123132469, 123136536, 123137379, 123144047, 123144722, 123172285, 123187235, 542778.
D-Glucono-1,5-lactone 6-phosphate <=> 6-Phospho-D-gluconate. D-Glucono-1,5-lactone 6-phosphate + H2O <=> 6-Phospho-D-gluconate (R02035, EC 3.1.1.31). Catalysed by 6-phosphogluconolactonase: 123044269, 123052150, 123055711, 123112790, 123122268, 123152381, 123167778, 123188007.
6-Phospho-D-gluconate <=> D-Ribulose 5-phosphate. 6-Phospho-D-gluconate + NADP+ <=> D-Ribulose 5-phosphate + CO2 + NADPH + H+ (R01528, EC 1.1.1.44). Catalysed by 6-phosphogluconate dehydrogenase: 123064785, 123072619, 123080729, 123084428, 123088402, 123151599, 123170226, 123182795.
6-Phospho-D-gluconate <=> D-Ribulose 5-phosphate. 6-Phospho-D-gluconate + NAD+ <=> D-Ribulose 5-phosphate + CO2 + NADH + H+ (R10221, EC 1.1.1.343). Catalysed by 6-phosphogluconate dehydrogenase: 123064785, 123072619, 123080729, 123084428, 123088402, 123151599, 123170226, 123182795.
beta-D-Glucose 6-phosphate <=> D-Glucono-1,5-lactone 6-phosphate. beta-D-Glucose 6-phosphate + NAD+ <=> D-Glucono-1,5-lactone 6-phosphate + NADH + H+ (R10907, EC 1.1.1.363). Catalysed by glucose-6-phosphate 1-dehydrogenase: 123043402, 123045808, 123051272, 123053692, 123085711, 123092298, 123097637, 123127609, 123132469, 123136536, 123137379, 123144047, 123144722, 123172285, 123187235, 542778.
alpha-D-Glucose 6-phosphate <=> beta-D-Fructose 6-phosphate (R02740, EC 5.3.1.9). Catalysed by glucose-6-phosphate isomerase: 123104030, 123112261, 123121778, 123180029, 123187500, 780596.
alpha-D-Glucose 6-phosphate <=> D-Fructose 6-phosphate (R13199, EC 5.3.1.9). Catalysed by glucose-6-phosphate isomerase: 123104030, 123112261, 123121778, 123180029, 123187500, 780596.
D-Glucose 1-phosphate <=> D-Glucose 6-phosphate (R08639, EC 5.4.2.2). Catalysed by phosphoglucomutase: 123087100, 123095877, 543348.
D-Glucose 6-phosphate <=> D-Glucose. ATP + D-Glucose <=> ADP + D-Glucose 6-phosphate (R00299, EC 2.7.1.1). Catalysed by hexokinase: 123041226, 123043050, 123050951, 123060383, 123061949, 123062028, 123063415, 123063624, 123064602, 123068920, 123070644, 123070748, 123072397, 123077437, 123079140, 123080638, 123092442, 123115324, 123140702, 123140740, 123141748, 123169450, 123180734, 123182679, 123182756, 123186854, 606367.
D-Gluconic acid <=> 6-Phospho-D-gluconate. ATP + D-Gluconic acid <=> ADP + 6-Phospho-D-gluconate (R01737, EC 2.7.1.12). Catalysed by gluconokinase: 123088326, 123088329, 123150192, 123157791, 123164284, 123172561, 123172564.
D-Glucose 6-phosphate <=> D-Fructose 6-phosphate (R00771, EC 5.3.1.9). Catalysed by glucose-6-phosphate isomerase: 123104030, 123112261, 123121778, 123180029, 123187500, 780596.
D-Glucose 6-phosphate <=> 1D-myo-Inositol 3-phosphate (R07324, EC 5.5.1.4). Catalysed by myo-inositol-1-phosphate synthase: 100820701, 123093156, 123098428.
1D-myo-Inositol 3-phosphate <=> myo-Inositol. 1D-myo-Inositol 3-phosphate + H2O <=> myo-Inositol + Orthophosphate (R01187, EC 3.1.3.25). Catalysed by myo-inositol-1(or 4)-monophosphatase: 123079314, 123132624, 123136657, 123144155; inositol-phosphate phosphatase / L-galactose 1-phosphate phosphatase: 100415843, 123086122, 123097129; inositol-phosphate phosphatase / L-galactose 1-phosphate phosphatase / histidinol-phosphatase: 123060988, 123069600, 123078087.
1D-myo-Inositol 3-phosphate <=> myo-Inositol. ATP + myo-Inositol <=> ADP + 1D-myo-Inositol 3-phosphate (R07279, EC 2.7.1.64). Catalysed by 1D-myo-inositol 3-kinase: 123086934, 123091045, 123096053.
Starch <=> D-Glucose 1-phosphate. Starch + Orthophosphate <=> Amylose + D-Glucose 1-phosphate (R02111, EC 2.4.1.1). Catalysed by glycogen phosphorylase: 123062617, 123071431, 123071433, 123079772, 123079774, 123105082, 123122890, 542862, 543116; 4-alpha-glucanotransferase: 123043822, 123044125, 123051688, 123052006, 123187605, 780606.
Starch <=> Maltose + Dextrin. Starch <=> Dextrin + Maltose (R02112, EC 3.2.1.1, 3.2.1.2). Catalysed by alpha-amylase: 123045358, 123053198, 123061722, 123070353, 123078800, 123089225, 123093303, 123100294, 123103965, 123105579, 123112201, 123117386, 123117387, 123121732, 123125923, 123128473, 123128588, 123128589, 123138356, 123138357, 123138358, 123138460, 123138462, 123145597, 123145711, 123145712, 123148250, 123148258, 123159470, 123159734, 123164937, 123165490, 123167613, 123189113; beta-amylase: 123044614, 123044617, 123044970, 123052101, 123060843, 123069423, 123077920, 123087407, 123090510, 123093753, 123094045, 123095580, 123098985, 123099243, 123105923, 123120276, 123128167, 123131992, 123136044, 123143529, 123180980, 123181646, 123188372, 123188374, 542896, 543318, 543329.
Maltodextrin <=> Maltose. Maltodextrin + H2O <=> Maltose (R11262, EC 3.2.1.1, 3.2.1.2). Catalysed by alpha-amylase: 123045358, 123053198, 123061722, 123070353, 123078800, 123089225, 123093303, 123100294, 123103965, 123105579, 123112201, 123117386, 123117387, 123121732, 123125923, 123128473, 123128588, 123128589, 123138356, 123138357, 123138358, 123138460, 123138462, 123145597, 123145711, 123145712, 123148250, 123148258, 123159470, 123159734, 123164937, 123165490, 123167613, 123189113; beta-amylase: 123044614, 123044617, 123044970, 123052101, 123060843, 123069423, 123077920, 123087407, 123090510, 123093753, 123094045, 123095580, 123098985, 123099243, 123105923, 123120276, 123128167, 123131992, 123136044, 123143529, 123180980, 123181646, 123188372, 123188374, 542896, 543318, 543329.
alpha,alpha-Trehalose <=> D-Glucose. alpha,alpha-Trehalose + H2O <=> 2 D-Glucose (R00010, EC 3.2.1.28). Catalysed by alpha,alpha-trehalase: 123049002, 123124209, 123168174.
Naringenin <=> Eriodictyol. Naringenin + [Reduced NADPH---hemoprotein reductase] + Oxygen <=> Eriodictyol + [Oxidized NADPH---hemoprotein reductase] + H2O (R02442, EC 1.14.14.81, 1.14.14.82). Catalysed by flavonoid 3'-monooxygenase: 123042898, 123070997, 123101915, 123133137, 123148568, 123162411, 123167460, 123183410; flavonoid 3',5'-hydroxylase: 123047038, 123054866, 123088337, 123098061, 123129897, 123131240, 123133080, 123133082, 123139302, 123139307, 123140667, 123145987, 123151823, 123168051, 123170643.
Eriodictyol <=> Taxifolin. Eriodictyol + 2-Oxoglutarate + Oxygen <=> Taxifolin + Succinate + CO2 (R03640, EC 1.14.11.9). Catalysed by naringenin 3-dioxygenase: 100192198, 123042301, 123042899, 123186261.
Taxifolin <=> Quercetin. Taxifolin + 2-Oxoglutarate + Oxygen <=> Quercetin + Succinate + CO2 + H2O (R02160, EC 1.14.20.6). Catalysed by flavonol synthase: 123089513, 123098991, 123108371, 123131062, 123134660, 123141888.
Quercetin <=> Myricetin. Quercetin + [Reduced NADPH---hemoprotein reductase] + Oxygen <=> Myricetin + [Oxidized NADPH---hemoprotein reductase] + H2O (R10258, EC 1.14.14.81). Catalysed by flavonoid 3',5'-hydroxylase: 123047038, 123054866, 123088337, 123098061, 123129897, 123131240, 123133080, 123133082, 123139302, 123139307, 123140667, 123145987, 123151823, 123168051, 123170643.
Taxifolin <=> Dihydromyricetin. Taxifolin + [Reduced NADPH---hemoprotein reductase] + Oxygen <=> Dihydromyricetin + [Oxidized NADPH---hemoprotein reductase] + H2O (R03639, EC 1.14.14.81). Catalysed by flavonoid 3',5'-hydroxylase: 123047038, 123054866, 123088337, 123098061, 123129897, 123131240, 123133080, 123133082, 123139302, 123139307, 123140667, 123145987, 123151823, 123168051, 123170643.
Dihydromyricetin <=> Myricetin. Dihydromyricetin + 2-Oxoglutarate + Oxygen <=> Myricetin + Succinate + CO2 + H2O (R06539, EC 1.14.20.6). Catalysed by flavonol synthase: 123089513, 123098991, 123108371, 123131062, 123134660, 123141888.
Eriodictyol <=> Pentahydroxyflavanone. Eriodictyol + [Reduced NADPH---hemoprotein reductase] + Oxygen <=> Pentahydroxyflavanone + [Oxidized NADPH---hemoprotein reductase] + H2O (R04902, EC 1.14.14.81). Catalysed by flavonoid 3',5'-hydroxylase: 123047038, 123054866, 123088337, 123098061, 123129897, 123131240, 123133080, 123133082, 123139302, 123139307, 123140667, 123145987, 123151823, 123168051, 123170643.
Pentahydroxyflavanone <=> Dihydromyricetin. Pentahydroxyflavanone + 2-Oxoglutarate + Oxygen <=> Dihydromyricetin + Succinate + CO2 (R05039, EC 1.14.11.9). Catalysed by naringenin 3-dioxygenase: 100192198, 123042301, 123042899, 123186261.
Eriodictyol <=> Luteolin. Eriodictyol + [Reduced NADPH---hemoprotein reductase] + Oxygen <=> Luteolin + [Oxidized NADPH---hemoprotein reductase] + 2 H2O (R12279, EC 1.14.19.76). Catalysed by flavone synthase II: 123043285, 123051157, 123187112.
Apigenin <=> Luteolin. Apigenin + [Reduced NADPH---hemoprotein reductase] + Oxygen <=> Luteolin + [Oxidized NADPH---hemoprotein reductase] + H2O (R06537, EC 1.14.14.81, 1.14.14.82). Catalysed by flavonoid 3'-monooxygenase: 123042898, 123070997, 123101915, 123133137, 123148568, 123162411, 123167460, 123183410; flavonoid 3',5'-hydroxylase: 123047038, 123054866, 123088337, 123098061, 123129897, 123131240, 123133080, 123133082, 123139302, 123139307, 123140667, 123145987, 123151823, 123168051, 123170643.
Naringenin <=> Apigenin. Naringenin + [Reduced NADPH---hemoprotein reductase] + Oxygen <=> Apigenin + [Oxidized NADPH---hemoprotein reductase] + 2 H2O (R12278, EC 1.14.19.76). Catalysed by flavone synthase II: 123043285, 123051157, 123187112.
O-Succinyl-L-homoserine <=> Succinate + L-Cystathionine. O-Succinyl-L-homoserine + L-Cysteine <=> L-Cystathionine + Succinate (R03260, EC 2.5.1.48). Catalysed by cystathionine gamma-synthase: 123038900, 123040260, 123040261, 123040262, 123040265, 123048427, 123048428, 123048429, 123055569, 123086069, 123092032, 123097358, 123177566, 123184451, 123184452, 123184453, 123184465.
Succinate <=> Succinyl-CoA. GTP + Succinate + CoA <=> GDP + Orthophosphate + Succinyl-CoA (R00432, EC 6.2.1.4). Catalysed by succinyl-CoA synthetase alpha subunit: 123044441, 123052304, 123188104; succinyl-CoA synthetase beta subunit: 123127746, 123137501, 123144854.
Succinate <=> Succinyl-CoA. ITP + Succinate + CoA <=> IDP + Orthophosphate + Succinyl-CoA (R00727, EC 6.2.1.4). Catalysed by succinyl-CoA synthetase alpha subunit: 123044441, 123052304, 123188104; succinyl-CoA synthetase beta subunit: 123127746, 123137501, 123144854.
Succinate <=> Fumarate. Quinone + Succinate <=> Hydroquinone + Fumarate (R02164, EC 1.3.5.1). Catalysed by succinate dehydrogenase (ubiquinone) flavoprotein subunit: 123044980, 123052891, 123105214, 123113485, 123123009, 123188780; succinate dehydrogenase (ubiquinone) iron-sulfur subunit: 123106994, 123124739, 123147503, 123156079, 123164266; succinate dehydrogenase (ubiquinone) cytochrome b560 subunit: 123044662, 123050789, 123186692, 123188416, 542916; succinate dehydrogenase (ubiquinone) subunit 4: 123053800, 123063298, 123072275, 123080506, 123130094, 123181807.
O-Phospho-L-homoserine <=> L-Cystathionine. O-Phospho-L-homoserine + L-Cysteine <=> L-Cystathionine + Orthophosphate (R13363, EC 2.5.1.160). Catalysed by plant cystathionine gamma-synthase: 123038900, 123040260, 123040261, 123040262, 123040265, 123048427, 123048428, 123048429, 123055569, 123086069, 123092032, 123097358, 123177566, 123184451, 123184452, 123184453, 123184465.
L-Threonine <=> Glycine. L-Threonine <=> Glycine + Acetaldehyde (R00751, EC 4.1.2.48). Catalysed by threonine aldolase: 123041826, 123046120, 123049791, 123054000, 123089572, 123093808, 123099040, 123105984, 123105991, 123108417, 123189889, 123190141.
L-Threonine <=> 2-Oxobutanoate. L-Threonine <=> 2-Oxobutanoate + Ammonia (R00996, EC 4.3.1.19). Catalysed by threonine dehydratase: 123087098, 123090864, 123096600, 123101145, 123106379, 123119186.
dTDP-L-rhamnose <=> dTDP-4-oxo-6-deoxy-D-glucose. dTDP-L-rhamnose + NADP+ <=> dTDP-4-oxo-6-deoxy-D-glucose + NADPH + H+ (R08935, EC 1.1.1.-). Catalysed by 3,5-epimerase/4-reductase: 123128001, 123137628, 123145096.
Geranyl diphosphate <=> (+)-Linalool. Geranyl diphosphate + H2O <=> (+)-Linalool + Diphosphate (R07631, EC 4.2.3.25). Catalysed by (3S)-linalool synthase: 123039445, 123130192, 123130193, 123130194, 123130195, 123130196, 123133528, 123133529, 123133531, 123133532, 123138836, 123138838, 123138847, 123138848, 123139433, 123140976, 123140979, 123140980, 123140983, 123140984, 123186200.
Geranyl diphosphate <=> all-trans-Nonaprenyl diphosphate. Geranyl diphosphate + 7 Isopentenyl diphosphate <=> all-trans-Nonaprenyl diphosphate + 7 Diphosphate (R09250, EC 2.5.1.84). Catalysed by all-trans-nonaprenyl-diphosphate synthase: 123069734, 123183265.
delta-Carotene <=> epsilon-Carotene (R07840, EC 5.5.1.18). Catalysed by lycopene epsilon-cyclase: 123069994.
Dihydrokaempferol <=> Taxifolin. Dihydrokaempferol + [Reduced NADPH---hemoprotein reductase] + Oxygen <=> Taxifolin + [Oxidized NADPH---hemoprotein reductase] + H2O (R03124, EC 1.14.14.81, 1.14.14.82). Catalysed by flavonoid 3'-monooxygenase: 123042898, 123070997, 123101915, 123133137, 123148568, 123162411, 123167460, 123183410; flavonoid 3',5'-hydroxylase: 123047038, 123054866, 123088337, 123098061, 123129897, 123131240, 123133080, 123133082, 123139302, 123139307, 123140667, 123145987, 123151823, 123168051, 123170643.
Dihydrokaempferol <=> Kaempferol. Dihydrokaempferol + 2-Oxoglutarate + Oxygen <=> Kaempferol + Succinate + CO2 + H2O (R03126, EC 1.14.20.6). Catalysed by flavonol synthase: 123089513, 123098991, 123108371, 123131062, 123134660, 123141888.
Kaempferol <=> Quercetin. Kaempferol + [Reduced NADPH---hemoprotein reductase] + Oxygen <=> Quercetin + [Oxidized NADPH---hemoprotein reductase] + H2O (R06538, EC 1.14.14.81, 1.14.14.82). Catalysed by flavonoid 3'-monooxygenase: 123042898, 123070997, 123101915, 123133137, 123148568, 123162411, 123167460, 123183410; flavonoid 3',5'-hydroxylase: 123047038, 123054866, 123088337, 123098061, 123129897, 123131240, 123133080, 123133082, 123139302, 123139307, 123140667, 123145987, 123151823, 123168051, 123170643.
cis-3,4-Leucopelargonidin <=> Dihydrokaempferol. cis-3,4-Leucopelargonidin + 2-Oxoglutarate + Oxygen <=> Dihydrokaempferol + Succinate + CO2 + H2O (R06540, EC 1.14.20.4). Catalysed by anthocyanidin synthase: 123042897, 123129885, 123133050, 123140655.
cis-3,4-Leucopelargonidin <=> Afzelechin. cis-3,4-Leucopelargonidin + NADPH + H+ <=> Afzelechin + NADP+ + H2O (R06615, EC 1.17.1.3). Catalysed by leucoanthocyanidin reductase: 123081808, 123094982, 123098003, 123175387.
Pelargonidin <=> Pelargonidin 3-O-glucoside. Pelargonidin + UDP-glucose <=> Pelargonidin 3-O-glucoside + UDP (R06534, EC 2.4.1.115). Catalysed by anthocyanidin 3-O-glucosyltransferase: 123068626, 123068756, 123150203, 123166533.
Aminofructose 6-phosphate <=> Iminoerythrose 4-phosphate. Aminofructose 6-phosphate + D-Ribose 5-phosphate <=> Iminoerythrose 4-phosphate + Sedoheptulose 7-phosphate (R06590, EC 2.2.1.1). Catalysed by transketolase: 123038959, 123051323, 123088174, 123150036, 123165497.
Cadaverine <=> 5-Aminopentanal. Cadaverine + H2O + Oxygen <=> 5-Aminopentanal + Ammonia + Hydrogen peroxide (R06740, EC 1.4.3.21). Catalysed by primary-amine oxidase: 123043469, 123045745, 123051330, 123053625, 123084804, 123093281, 123098548, 123130639, 123134174, 123144681, 123189518.
AMP <=> ADP. ADP + H2O <=> AMP + Orthophosphate (R00122, EC 3.6.1.5). Catalysed by apyrase: 123132149, 123136181, 123143692, 123159880; apyrase: 123039956, 123039970, 123043656, 123048210, 123051528, 123076049, 123085755, 123089740, 123089741, 123092247, 123093873, 123097584, 123099094, 123099191, 123106054, 123106157, 123152142, 123161121, 123161973, 123162531, 123166681, 123184231, 123187448.
AMP <=> ADP. ATP + AMP <=> 2 ADP (R00127, EC 2.7.4.3). Catalysed by adenylate kinase: 123047327, 123055129, 123079179, 123093588, 123098861, 123102920, 123105801, 123110928, 123119954, 123127418, 123131972, 123136018, 123143494, 123147517, 123147626, 123148246, 123156879, 123160285, 123160585, 123164178, 123167186, 123167946, 123190983; adenylate kinase: 123131923, 123135925, 123143436.
AMP <=> IMP. AMP + H2O <=> IMP + Ammonia (R00181, EC 3.5.4.6). Catalysed by AMP deaminase: 123043531, 123051393, 123052783, 123129105, 123181730, 123187339.
IMP <=> 1-(5'-Phosphoribosyl)-5-formamido-4-imidazolecarboxamide. IMP + H2O <=> 1-(5'-Phosphoribosyl)-5-formamido-4-imidazolecarboxamide (R01127, EC 3.5.4.10). Catalysed by phosphoribosylaminoimidazolecarboxamide formyltransferase / IMP cyclohydrolase: 123059372, 123063293, 123072248, 123080489, 123136280, 123182292.
IMP <=> Xanthosine 5'-phosphate. IMP + NAD+ + H2O <=> Xanthosine 5'-phosphate + NADH + H+ (R01130, EC 1.1.1.205). Catalysed by IMP dehydrogenase: 123105254, 123113512, 123123044.
Xanthosine 5'-phosphate <=> Xanthine. Xanthosine 5'-phosphate + Diphosphate <=> Xanthine + 5-Phospho-alpha-D-ribose 1-diphosphate (R02142, EC 2.4.2.8). Catalysed by hypoxanthine phosphoribosyltransferase: 100037608, 123040878, 123180716.
Xanthosine 5'-phosphate <=> Xanthosine. Xanthosine 5'-phosphate + H2O <=> Xanthosine + Orthophosphate (R02719, EC 3.1.3.5). Catalysed by 5'/3'-nucleotidase: 123061748, 123070383, 123078843, 123136402, 123143912.
L-Asparagine <=> L-Aspartate. L-Asparagine + H2O <=> L-Aspartate + Ammonia (R00485, EC 3.5.1.1). Catalysed by L-asparaginase / beta-aspartyl-peptidase: 123047095, 123047096, 123047097, 123047098, 123050354, 123050824, 123054911, 123054912, 123054913, 123186728, 123190758, 123190759, 123190760.
Sulfate <=> Adenylyl sulfate. ATP + Sulfate <=> Diphosphate + Adenylyl sulfate (R00529, EC 2.7.7.4). Catalysed by 3'-phosphoadenosine 5'-phosphosulfate synthase: 123043218, 123051085, 123104987, 123113276, 123122789, 123187027.
L-Asparagine <=> L-Aspartate. ATP + L-Aspartate + L-Glutamine + H2O <=> AMP + Diphosphate + L-Asparagine + L-Glutamate (R00578, EC 6.3.5.4). Catalysed by asparagine synthase (glutamine-hydrolysing): 123060166, 123067258, 123069752, 123077176, 123085576, 123092454, 123097778, 123103220, 123120509, 123144757, 123148443, 123182998, 123183269, 606323.
N-Acetylornithine <=> L-Ornithine. N-Acetylornithine + H2O <=> Acetate + L-Ornithine (R00669, EC 3.5.1.14, 3.5.1.16). Catalysed by acetylornithine deacetylase: 123128045, 123137826, 123145139; aminoacylase: 123148906, 123151271, 123157518, 123159172, 123165396, 123170358.
(S)-Lactate <=> Pyruvate. (S)-Lactate + NAD+ <=> Pyruvate + NADH + H+ (R00703, EC 1.1.1.27). Catalysed by L-lactate dehydrogenase: 123040414, 123048534, 123131987, 123133190, 123143567, 123147323, 123149284, 123155643, 123155811, 123163946, 123184546.
Ethanol <=> Acetaldehyde. Ethanol + NADP+ <=> Acetaldehyde + NADPH + H+ (R00746, EC 1.1.1.2). Catalysed by alcohol dehydrogenase (NADP+): 123058727, 123058749, 123058761, 123058789, 123059928, 123062591, 123068371, 123071407, 123071408, 123074978, 123076917, 123079749, 123084388, 123084503, 123084525, 123084580, 123093522, 123093541, 123135779, 123135793, 123136851, 123150302, 123162074, 123162596, 123162659, 123169813, 123182231, 123182232, 123182234, 123182235, 123182237, 123182238, 123182239, 123182352.
Ethanol <=> Acetaldehyde. Ethanol + NAD+ <=> Acetaldehyde + NADH + H+ (R00754, EC 1.1.1.1). Catalysed by alcohol dehydrogenase: 123106492, 123127820, 123137585, 123144920, 123180116, 123188107; S-(hydroxymethyl)glutathione dehydrogenase / alcohol dehydrogenase: 123044164, 123052045, 123088096, 123088097, 123093448, 123093449, 123098727, 123098728, 123128958, 123139708, 123146121, 123184981; alcohol dehydrogenase class-P: 123046576, 123065983, 123075520, 123086539, 123086540, 123086541, 123091374, 123091377, 123091378, 123096345, 123096346, 123096350, 123103576, 123111780, 123115023, 123121343, 123143478, 123182892.
5-Phosphoribosylamine <=> 5-Phospho-alpha-D-ribose 1-diphosphate. 5-Phosphoribosylamine + Diphosphate + L-Glutamate <=> L-Glutamine + 5-Phospho-alpha-D-ribose 1-diphosphate + H2O (R01072, EC 2.4.2.14). Catalysed by amidophosphoribosyltransferase: 123057086, 123062759, 123071583, 123079922, 123134444, 123182123.
L-Leucine <=> 4-Methyl-2-oxopentanoate. L-Leucine + 2-Oxoglutarate <=> 4-Methyl-2-oxopentanoate + L-Glutamate (R01090, EC 2.6.1.42). Catalysed by branched-chain amino acid aminotransferase: 123046344, 123051635, 123054197, 123085100, 123092890, 123093865, 123098169, 123099089, 123106048, 123127641, 123181598, 123190088.
Butanoyl-CoA <=> Crotonoyl-CoA. Butanoyl-CoA + FAD <=> FADH2 + Crotonoyl-CoA (R01175, EC 1.3.3.6, 1.3.8.7). Catalysed by acyl-CoA oxidase: 123039599, 123088641, 123113809, 123147817, 123148870, 123150507, 123154854, 123156447, 123158932, 123160336, 123164143, 123164276, 123168675, 123170445, 123180627; acyl-CoA dehydrogenase: 123043715, 123051574, 123187505.
